lactate fermentation to acetate, CO2 and hydrogen (Desulfovibrionales) in an organism or community that the file does not name
Subsystem of MGYG000311580.gff (ParkinsonLab/ChickenGIT_modeling), a genome-scale metabolic model of an organism or community that the file does not name. It holds 3 reactions and 2 genes.

reaction | equation | compartment | EC | gene rule | PMID
rxn00173_c0: acetyl-CoA:phosphate acetyltransferase | Phosphate + Acetyl-CoA <-> CoA + Acetylphosphate | cytosol | 2.3.1.8 | MGYG000311580_20_40347_39346 | -
rxn00225_c0: ATP:acetate phosphotransferase | ATP + Acetate <-> ADP + Acetylphosphate | cytosol | 2.7.2.1 | MGYG000311580_20_39319_38120 | -
rxn05938_c0: pyruvate ferredoxin oxidoreductase | CO2 + H+ + Acetyl-CoA + 2 Reducedferredoxin <-> Pyruvate + CoA + 2 Oxidizedferredoxin | cytosol | 1.2.7.1 | - | -

Genes: MGYG000311580_20_40347_39346, MGYG000311580_20_39319_38120